De Novo Triacylglycerol Biosynthesis TG(14:0/20:3(8Z,11Z,14Z)/20:4(8Z,11Z,14Z,17Z)) (SMP0085580, PW086599)

Organism: Caenorhabditis elegans
Category: Metabolic

Description
A triglyceride (TG, triacylglycerol, TAG, or triacylglyceride) is an ester derived from glycerol and three fatty acids. Triglycerides are the main constituents of body fat in humans and other animals, as well as vegetable fat (Wikipedia). De novo biosynthesis of triglycerides is also known as the phosphatidic acid pathway. All membrane-localized enzymes are coloured dark green in the image. First, dihydroxyacetone phosphate (or glycerone phosphate) from glycolysis is used by the cytoplasmic enzyme glycerol-3-phosphate dehydrogenase [NAD(+)] to synthesize sn-glycerol 3-phosphate. Second, the mitochondrial outer membrane enzyme glycerol-3-phosphate acyltransferase esterifies an acyl-group to the sn-1 position of sn-glycerol 3-phosphate to form 1-acyl-sn-glycerol 3-phosphate (lysophosphatidic acid or LPA). The next three steps are localized to the endoplasmic reticulum membrane. The enzyme 1-acyl-sn-glycerol-3-phosphate acyltransferase converts LPA into phosphatidic acid (1,2-diacyl-sn-glycerol 3-phosphate) by esterifying an acyl-group to the sn-2 position of the glycerol backbone. Next, phosphatidate phosphatase catalyzes the conversion of phosphatidic acid into diacylglycerol. Last, the enzyme diacylglycerol O-acyltransferase synthesizes triacylglycerol from diacylglycerol and a fatty acyl-CoA.

Proteins
Probable glycerol-3-phosphate dehydrogenase 2 (gpdh-2, P34517); O-acyltransferase (mboa-2, Q9NCE1); LiPIN (Mammalian lipodystrophy associated) homolog (lpin-1, Q9XXT5); Putative 1-acyl-sn-glycerol-3-phosphate acyltransferase acl-1 (acl-1, Q93841); Probable glycerol-3-phosphate acyltransferase, mitochondrial (acl-6, Q22949)

Metabolites
Coenzyme A; DG(14:0/20:3(8Z,11Z,14Z)/0:0); Dihomo-gamma-Linolenoyl-CoA; Dihydroxyacetone phosphate; Eicosatetraenoyl-CoA; Glycerol 3-phosphate; Hydrogen Ion; LPA(14:0/0:0); NAD; NADH; PA(14:0/20:3(8Z,11Z,14Z)); Phosphate; TG(14:0/20:3(8Z,11Z,14Z)/20:4(8Z,11Z,14Z,17Z)); Tetradecanoyl-CoA; Water

Reactions
1. NADH + Dihydroxyacetone phosphate + Hydrogen Ion => NAD + Glycerol 3-phosphate; catalysed by Glycerol-3-phosphate dehydrogenase [NAD(+)], cytoplasmic (gpdh-2)
2. Tetradecanoyl-CoA + Glycerol 3-phosphate => Coenzyme A + LPA(14:0/0:0); catalysed by Probable glycerol-3-phosphate acyltransferase, mitochondrial (acl-6)
3. Transport: LPA(14:0/0:0) [Mitochondrial Outer Membrane] => LPA(14:0/0:0) [Endoplasmic Reticulum Membrane]
4. Dihomo-gamma-Linolenoyl-CoA + LPA(14:0/0:0) => Coenzyme A + PA(14:0/20:3(8Z,11Z,14Z)); catalysed by Putative 1-acyl-sn-glycerol-3-phosphate acyltransferase acl-1 (acl-1)
5. Water + PA(14:0/20:3(8Z,11Z,14Z)) => DG(14:0/20:3(8Z,11Z,14Z)/0:0) + Phosphate; catalysed by LiPIN (Mammalian lipodystrophy associated) homolog (lpin-1)
6. DG(14:0/20:3(8Z,11Z,14Z)/0:0) + Eicosatetraenoyl-CoA => Coenzyme A + TG(14:0/20:3(8Z,11Z,14Z)/20:4(8Z,11Z,14Z,17Z)); catalysed by O-acyltransferase (mboa-2)

Linked pathways
Glycolysis via Dihydroxyacetone phosphate

References
PMID 8944226, PMID 28978773, PMID 26121959